# Nucleotide metabolism - Desulfovibrio subterraneus
KEGG pathway dsb01232
Organism: Desulfovibrio subterraneus (Prokaryotes > Bacteria > Thermodesulfobacteriota > Desulfovibrio)
Projected from a reference pathway through KEGG orthologs, so not all of it need apply to this organism.
Class: Pathway map

Guanine ribonucleotide biosynthesis, IMP => GDP,GTP (module M00050, complete in this genome)
Step 1: IMP => Xanthosine 5'-phosphate. IMP + NAD+ + H2O <=> Xanthosine 5'-phosphate + NADH + H+ (R01130, EC 1.1.1.205). Catalysed by IMP dehydrogenase: guaB (LN040_00770).
Step 2: Xanthosine 5'-phosphate => GMP. ATP + Xanthosine 5'-phosphate + Ammonia <=> AMP + Diphosphate + GMP (R01230, EC 6.3.5.2). Catalysed by GMP synthase (glutamine-hydrolysing): guaA (LN040_00765). Alternatively: ATP + Xanthosine 5'-phosphate + L-Glutamine + H2O <=> AMP + Diphosphate + GMP + L-Glutamate (R01231, EC 6.3.5.2). Catalysed by GMP synthase (glutamine-hydrolysing): guaA.
Step 3: GMP <=> GDP. ATP + GMP <=> ADP + GDP (R00332, EC 2.7.4.8). Catalysed by guanylate kinase: gmk (LN040_16160).
Step 4: GDP <=> GTP. ATP + GDP <=> ADP + GTP (R00330, EC 2.7.4.6). Catalysed by nucleoside-diphosphate kinase: ndk (LN040_16485).

Pyrimidine ribonucleotide biosynthesis, UMP => UDP/UTP,CDP/CTP (module M00052, complete in this genome)
Step 1: UMP <=> UDP. ATP + UMP <=> ADP + UDP (R00158, EC 2.7.4.22). Catalysed by uridylate kinase: pyrH (LN040_15935).
Step 2: UDP <=> UTP. ATP + UDP <=> ADP + UTP (R00156, EC 2.7.4.6). Catalysed by nucleoside-diphosphate kinase: ndk.
Step 3: UTP => CTP. ATP + UTP + Ammonia <=> ADP + Orthophosphate + CTP (R00571, EC 6.3.4.2). Catalysed by CTP synthase: LN040_02355. Alternatively: ATP + UTP + L-Glutamine + H2O <=> ADP + Orthophosphate + CTP + L-Glutamate (R00573, EC 6.3.4.2). Catalysed by CTP synthase: LN040_02355.
Step 4: CTP <=> CDP. ATP + CDP <=> ADP + CTP (R00570, EC 2.7.4.6). Catalysed by nucleoside-diphosphate kinase: ndk.

Adenine ribonucleotide biosynthesis, IMP => ADP,ATP (module M00049, complete in this genome)
Step 1: IMP => N6-(1,2-Dicarboxyethyl)-AMP. GTP + IMP + L-Aspartate <=> GDP + Orthophosphate + N6-(1,2-Dicarboxyethyl)-AMP (R01135, EC 6.3.4.4). Catalysed by adenylosuccinate synthase: LN040_13310.
Step 2: N6-(1,2-Dicarboxyethyl)-AMP => AMP. N6-(1,2-Dicarboxyethyl)-AMP <=> Fumarate + AMP (R01083, EC 4.3.2.2). Catalysed by adenylosuccinate lyase: purB (LN040_15290).
Step 3: AMP <=> ADP. ATP + AMP <=> 2 ADP (R00127, EC 2.7.4.3). Catalysed by adenylate kinase: LN040_02965.
Step 4: ADP <=> ATP. ATP + NDP <=> ADP + Nucleoside triphosphate (R00331, EC 2.7.4.6). Catalysed by nucleoside-diphosphate kinase: ndk.

Deoxyribonucleotide biosynthesis, ADP/GDP/CDP/UDP => dATP/dGTP/dCTP/dUTP (module M00053, partly present)
Step 1: ADP => dADP. dADP + Thioredoxin disulfide + H2O <=> Thioredoxin + ADP (R02017, EC 1.17.4.1). Catalysed by ribonucleoside-diphosphate reductase alpha chain: LN040_11420.
Step 2: dADP <=> dATP. ATP + dADP <=> ADP + dATP (R01137, EC 2.7.4.6). Catalysed by nucleoside-diphosphate kinase: ndk.
Step 3: New starting compound: GDP => dGDP. dGDP + Thioredoxin disulfide + H2O <=> GDP + Thioredoxin (R02019, EC 1.17.4.1). Catalysed by ribonucleoside-diphosphate reductase alpha chain: LN040_11420.
Step 4: dGDP <=> dGTP. ATP + dGDP <=> ADP + dGTP (R01857, EC 2.7.4.6). Catalysed by nucleoside-diphosphate kinase: ndk.
Step 5: New starting compound: CDP => dCDP. dCDP + Thioredoxin disulfide + H2O <=> Thioredoxin + CDP (R02024, EC 1.17.4.1). Catalysed by ribonucleoside-diphosphate reductase alpha chain: LN040_11420.
Step 6: dCDP <=> dCTP. ATP + dCDP <=> ADP + dCTP (R02326, EC 2.7.4.6). Catalysed by nucleoside-diphosphate kinase: ndk.
Step 7: New starting compound: UDP <=> dUDP. dUDP + Thioredoxin disulfide + H2O <=> Thioredoxin + UDP (R02018, EC 1.17.4.1). Catalysed by ribonucleoside-diphosphate reductase alpha chain: LN040_11420.
Step 8: dUDP <=> dUTP. ATP + dUDP <=> ADP + dUTP (R02331, EC 2.7.4.6). Catalysed by nucleoside-diphosphate kinase: ndk.

Pyrimidine deoxyribonucleotide biosynthesis, UDP => dTTP (module M00938, partly present)
Step 1: UDP <=> dUDP. Reaction R02018 (LN040_11420), as in step 7 of module M00053.
Step 2: dUDP <=> dUTP. Reaction R02331 (ndk), as in step 8 of module M00053.
Step 3: dUTP => dUMP. dUTP + H2O <=> dUMP + Diphosphate (R02100, EC 3.6.1.23). Catalysed by dUTP diphosphatase: dut (LN040_16745).
Step 4: dUMP => dTMP. 5,10-Methylenetetrahydrofolate + dUMP + NADPH + H+ <=> Tetrahydrofolate + dTMP + NADP+ (R06613, EC 2.1.1.148). Catalysed by thymidylate synthase (FAD): thyX (LN040_17745).
Step 5: dTMP => dTDP. ATP + dTMP <=> ADP + dTDP (R02094, EC 2.7.4.9). Catalysed by dTMP kinase: tmk (LN040_01240).
Step 6: dTDP <=> dTTP. ATP + dTDP <=> ADP + dTTP (R02093, EC 2.7.4.6). Catalysed by nucleoside-diphosphate kinase: ndk.

Adenine ribonucleotide degradation, AMP => Urate (module M00958, partly present)
Step 1: AMP => IMP. Reaction R00181. No gene is listed for this step.
Step 2: IMP => Inosine. IMP + H2O <=> Inosine + Orthophosphate (R01126, EC 3.1.3.5). Catalysed by 5'/3'-nucleotidase: surE (LN040_01230), surE (LN040_11295).
Step 3: From the substrate of step 1: AMP => Adenosine. AMP + H2O <=> Adenosine + Orthophosphate (R00183, EC 3.1.3.5). Catalysed by 5'/3'-nucleotidase: surE.
Step 4: Adenosine => Inosine. Adenosine + H2O <=> Inosine + Ammonia (R01560, EC 3.5.4.4). Catalysed by adenosine deaminase: LN040_05065; purine-nucleoside/S-methyl-5'-thioadenosine phosphorylase / adenosine deaminase: LN040_12255.
Step 5: Inosine <=> Hypoxanthine. Inosine + Orthophosphate <=> Hypoxanthine + alpha-D-Ribose 1-phosphate (R01863, EC 2.4.2.1). Catalysed by purine-nucleoside phosphorylase: LN040_00430; purine-nucleoside/S-methyl-5'-thioadenosine phosphorylase / adenosine deaminase: LN040_12255; purine/pyrimidine-nucleoside phosphorylase: LN040_15205.
Step 6: Hypoxanthine => Xanthine. Reaction R01768 or R01769. No gene is listed for this step.
Step 7: Xanthine => Urate. Reaction R02103 or R02107. No gene is listed for this step.

Guanine ribonucleotide degradation, GMP => Urate (module M00959, partly present)
Step 1: GMP => Guanosine. GMP + H2O <=> Guanosine + Orthophosphate (R01227, EC 3.1.3.5). Catalysed by 5'/3'-nucleotidase: surE.
Step 2: Guanosine <=> Guanine. Guanosine + Orthophosphate <=> Guanine + alpha-D-Ribose 1-phosphate (R02147, EC 2.4.2.1). Catalysed by purine-nucleoside phosphorylase: LN040_00430; purine-nucleoside/S-methyl-5'-thioadenosine phosphorylase / adenosine deaminase: LN040_12255; purine/pyrimidine-nucleoside phosphorylase: LN040_15205.
Step 3: Guanine => Xanthine. Reaction R01676. No gene is listed for this step.
Step 4: Xanthine => Urate. Reaction R02103 or R02107. No gene is listed for this step.

Further reactions
* Adenine <=> AMP. AMP + Diphosphate <=> Adenine + 5-Phospho-alpha-D-ribose 1-diphosphate (R00190, EC 2.4.2.7). Catalysed by adenine phosphoribosyltransferase: LN040_09015.
* Adenine => Hypoxanthine. Adenine + H2O <=> Hypoxanthine + Ammonia (R01244, EC 3.5.4.2). Catalysed by adenine deaminase: ade (LN040_09035).
* Hypoxanthine => IMP. IMP + Diphosphate <=> Hypoxanthine + 5-Phospho-alpha-D-ribose 1-diphosphate (R01132, EC 2.4.2.8). Catalysed by hypoxanthine phosphoribosyltransferase: hpt (LN040_03595).
* dGTP => Deoxyguanosine. dGTP + H2O <=> Deoxyguanosine + Triphosphate (R01856, EC 3.1.5.1). Catalysed by dGTPase: LN040_08885.
* dGMP => Deoxyguanosine. dGMP + H2O <=> Deoxyguanosine + Orthophosphate (R01968, EC 3.1.3.5). Catalysed by 5'/3'-nucleotidase: surE.
* Deoxyguanosine <=> Guanine. Deoxyguanosine + Orthophosphate <=> Guanine + 2-Deoxy-D-ribose 1-phosphate (R01969, EC 2.4.2.1). Catalysed by purine-nucleoside phosphorylase: LN040_00430.
* Guanine => GMP. GMP + Diphosphate <=> Guanine + 5-Phospho-alpha-D-ribose 1-diphosphate (R01229, EC 2.4.2.22, 2.4.2.8). Catalysed by hypoxanthine phosphoribosyltransferase: hpt; xanthine phosphoribosyltransferase: gpt (LN040_00870).
* dGMP <=> dGDP. ATP + dGMP <=> ADP + dGDP (R02090, EC 2.7.4.8). Catalysed by guanylate kinase: gmk.
* Uracil => UMP. UMP + Diphosphate <=> Uracil + 5-Phospho-alpha-D-ribose 1-diphosphate (R00966, EC 2.4.2.9). Catalysed by uracil phosphoribosyltransferase: upp (LN040_16975); pyrimidine operon attenuation protein / uracil phosphoribosyltransferase: pyrR (LN040_03215).
* UMP => Uridine. UMP + H2O <=> Uridine + Orthophosphate (R00963, EC 3.1.3.5). Catalysed by 5'/3'-nucleotidase: surE.
* Uridine <=> Uracil. Uridine + Orthophosphate <=> Uracil + alpha-D-Ribose 1-phosphate (R01876, EC 2.4.2.2). Catalysed by purine/pyrimidine-nucleoside phosphorylase: LN040_15205.
* CMP => Cytidine. CMP + H2O <=> Cytidine + Orthophosphate (R00511, EC 3.1.3.5). Catalysed by 5'/3'-nucleotidase: surE.
* CMP <=> CDP. ATP + CMP <=> ADP + CDP (R00512, EC 2.7.4.25). Catalysed by CMP/dCMP kinase: cmk (LN040_16985).
* Cytidine <=> Cytosine. Cytidine + Orthophosphate <=> Cytosine + alpha-D-Ribose 1-phosphate (R02296, EC 2.4.2.2). Catalysed by purine/pyrimidine-nucleoside phosphorylase: LN040_15205.
* dCMP => dUMP. dCMP + H2O <=> dUMP + Ammonia (R01663, EC 3.5.4.12). Catalysed by dCMP deaminase: LN040_17635.
* dUMP => dUDP. ATP + dUMP <=> ADP + dUDP (R02098, EC 2.7.4.9). Catalysed by dTMP kinase: tmk.
* dUMP => Deoxyuridine. dUMP + H2O <=> Deoxyuridine + Orthophosphate (R02102, EC 3.1.3.5). Catalysed by 5'/3'-nucleotidase: surE.
* dCMP => Deoxycytidine. dCMP + H2O <=> Deoxycytidine + Orthophosphate (R01664, EC 3.1.3.5). Catalysed by 5'/3'-nucleotidase: surE.
* dCMP <=> dCDP. ATP + dCMP <=> ADP + dCDP (R01665, EC 2.7.4.25). Catalysed by CMP/dCMP kinase: cmk.
* dTMP => Thymidine. dTMP + H2O <=> Thymidine + Orthophosphate (R01569, EC 3.1.3.5). Catalysed by 5'/3'-nucleotidase: surE.
* Thymidine <=> Thymine. Thymidine + Orthophosphate <=> Thymine + 2-Deoxy-D-ribose 1-phosphate (R01570, EC 2.4.2.2). Catalysed by purine/pyrimidine-nucleoside phosphorylase: LN040_15205.
* dTTP => dTMP. dTTP + H2O <=> dTMP + Diphosphate (R11323, EC 3.6.1.9, 3.6.1.-). Catalysed by nucleoside triphosphate diphosphatase: mazG (LN040_00690); nucleoside triphosphate pyrophosphatase: LN040_08440.
* Adenosine <=> AMP. ATP + Adenosine <=> ADP + AMP (R00185, EC 2.7.1.20). Catalysed by adenosine kinase: LN040_05025.
* Adenosine <=> Adenine. Adenosine + Orthophosphate <=> Adenine + alpha-D-Ribose 1-phosphate (R01561, EC 2.4.2.1). Catalysed by purine-nucleoside phosphorylase: LN040_00430; purine-nucleoside/S-methyl-5'-thioadenosine phosphorylase / adenosine deaminase: LN040_12255; purine/pyrimidine-nucleoside phosphorylase: LN040_15205.
* Xanthine => Xanthosine 5'-phosphate. Xanthosine 5'-phosphate + Diphosphate <=> Xanthine + 5-Phospho-alpha-D-ribose 1-diphosphate (R02142, EC 2.4.2.22, 2.4.2.8). Catalysed by hypoxanthine phosphoribosyltransferase: hpt; xanthine phosphoribosyltransferase: gpt.
* Xanthosine 5'-phosphate => Xanthosine. Xanthosine 5'-phosphate + H2O <=> Xanthosine + Orthophosphate (R02719, EC 3.1.3.5). Catalysed by 5'/3'-nucleotidase: surE.
* Xanthosine <=> Xanthine. Xanthosine + Orthophosphate <=> Xanthine + alpha-D-Ribose 1-phosphate (R02297, EC 2.4.2.1). Catalysed by purine-nucleoside phosphorylase: LN040_00430; purine/pyrimidine-nucleoside phosphorylase: LN040_15205.
* ATP => AMP. ATP + H2O <=> AMP + Diphosphate (R00087, EC 3.6.1.9). Catalysed by nucleoside triphosphate diphosphatase: mazG.
* ATP => dATP. ATP + Formate <=> dATP + CO2 + H2O (R11634, EC 1.1.98.6). Catalysed by ribonucleoside-triphosphate reductase (formate): LN040_12725, LN040_14720.
* GTP => GMP. GTP + H2O <=> GMP + Diphosphate (R00426, EC 3.6.1.9). Catalysed by nucleoside triphosphate diphosphatase: mazG.
* GTP => dGTP. GTP + Formate <=> dGTP + CO2 + H2O (R11633, EC 1.1.98.6). Catalysed by ribonucleoside-triphosphate reductase (formate): LN040_12725, LN040_14720.
* UTP => UMP. UTP + H2O <=> UMP + Diphosphate (R00662, EC 3.6.1.9, 3.6.1.-). Catalysed by nucleoside triphosphate diphosphatase: mazG; nucleoside triphosphate pyrophosphatase: LN040_08440.
* UTP => dUTP. UTP + Formate <=> dUTP + CO2 + H2O (R11635, EC 1.1.98.6). Catalysed by ribonucleoside-triphosphate reductase (formate): LN040_12725, LN040_14720.
* CTP => CMP. CTP + H2O <=> CMP + Diphosphate (R00515, EC 3.6.1.9, 3.6.1.-). Catalysed by nucleoside triphosphate diphosphatase: mazG; nucleoside triphosphate pyrophosphatase: LN040_08440.
* CTP => dCTP. CTP + Formate <=> dCTP + CO2 + H2O (R11636, EC 1.1.98.6). Catalysed by ribonucleoside-triphosphate reductase (formate): LN040_12725, LN040_14720.
* XTP => Xanthosine 5'-phosphate. XTP + H2O <=> Xanthosine 5'-phosphate + Diphosphate (R02720, EC 3.6.1.66). Catalysed by XTP/dITP diphosphohydrolase: rdgB (LN040_06255).
* dIDP <=> dITP. ATP + dIDP <=> ADP + dITP (R03530, EC 2.7.4.6). Catalysed by nucleoside-diphosphate kinase: ndk.
* dITP => 2'-Deoxyinosine 5'-phosphate. dITP + H2O <=> 2'-Deoxyinosine 5'-phosphate + Diphosphate (R03531, EC 3.6.1.66). Catalysed by XTP/dITP diphosphohydrolase: rdgB.
* 2'-Deoxyinosine 5'-phosphate => Deoxyinosine. 2'-Deoxyinosine 5'-phosphate + H2O <=> Deoxyinosine + Orthophosphate (R12958, EC 3.1.3.5). Catalysed by 5'/3'-nucleotidase: surE.
* Deoxyinosine <=> Hypoxanthine. Deoxyinosine + Orthophosphate <=> Hypoxanthine + 2-Deoxy-D-ribose 1-phosphate (R02748, EC 2.4.2.1). Catalysed by purine-nucleoside phosphorylase: LN040_00430.
* IDP <=> ITP. ATP + IDP <=> ADP + ITP (R00722, EC 2.7.4.6). Catalysed by nucleoside-diphosphate kinase: ndk.
* dAMP <=> dADP. ATP + dAMP <=> ADP + dADP (R01547, EC 2.7.4.3). Catalysed by adenylate kinase: LN040_02965.
* dAMP => Deoxyadenosine. dAMP + H2O <=> Deoxyadenosine + Orthophosphate (R02088, EC 3.1.3.5). Catalysed by 5'/3'-nucleotidase: surE.
* Deoxyadenosine => Deoxyinosine. Deoxyadenosine + H2O <=> Deoxyinosine + Ammonia (R02556, EC 3.5.4.4). Catalysed by adenosine deaminase: LN040_05065.
* Deoxyadenosine <=> Adenine. Deoxyadenosine + Orthophosphate <=> Adenine + 2-Deoxy-D-ribose 1-phosphate (R02557, EC 2.4.2.1). Catalysed by purine-nucleoside phosphorylase: LN040_00430.

Modules complete in this genome
* Adenine ribonucleotide biosynthesis, IMP => ADP,ATP (M00049)
* Guanine ribonucleotide biosynthesis, IMP => GDP,GTP (M00050)
* Pyrimidine ribonucleotide biosynthesis, UMP => UDP/UTP,CDP/CTP (M00052)
